Pathway: Starch and sucrose metabolism - Aeromonas sp. ASNIH5
KEGG pathway aes00500
Organism: Aeromonas sp. ASNIH5 (Prokaryotes > Bacteria > other Gammaproteobacteria > Aeromonas)
Genes are placed on KEGG's reference pathway by orthology. The organism may not use every step.
Only part of this genome's gene assignments is listed here.
Class: Metabolism > Carbohydrate metabolism

Glycogen biosynthesis, glucose-1P => glycogen/starch (module M00854, complete in this genome):
1. D-Glucose 1-phosphate => UDP-glucose. UTP + D-Glucose 1-phosphate <=> Diphosphate + UDP-glucose (R00289, EC 2.7.7.9). Catalysed by UTP--glucose-1-phosphate uridylyltransferase: galU (C2U30_10005).
2. UDP-glucose => Amylose. Reaction R00292.
3. From the substrate of step 1: D-Glucose 1-phosphate => ADP-glucose. ATP + D-Glucose 1-phosphate <=> Diphosphate + ADP-glucose (R00948, EC 2.7.7.27). Catalysed by glucose-1-phosphate adenylyltransferase: glgC (C2U30_04735), glgC (C2U30_11160).
4. ADP-glucose => Amylose. Reaction R02421.
5. Amylose <=> Starch (R02110, EC 2.4.1.18). Catalysed by 1,4-alpha-glucan branching enzyme: C2U30_18445.

Further reactions:
- Starch => Maltodextrin. Starch + n H2O <=> (n+1) Maltodextrin (R11261, EC 3.2.1.68). Catalysed by isoamylase: glgX (C2U30_18450).
- Starch => D-Glucose 1-phosphate. Starch + Orthophosphate <=> Amylose + D-Glucose 1-phosphate (R02111, EC 2.4.1.1). Catalysed by glycogen phosphorylase: C2U30_01930; 4-alpha-glucanotransferase: C2U30_18440.
- alpha,alpha'-Trehalose 6-phosphate => D-Glucose + D-Glucose 6-phosphate. H2O + alpha,alpha'-Trehalose 6-phosphate <=> D-Glucose + D-Glucose 6-phosphate (R00837, EC 3.2.1.93). Catalysed by trehalose-6-phosphate hydrolase: treC (C2U30_11345).
- alpha,alpha-Trehalose => alpha,alpha'-Trehalose 6-phosphate. alpha,alpha-Trehalose + Protein N(pi)-phospho-L-histidine <=> alpha,alpha'-Trehalose 6-phosphate + Protein histidine (R02780, EC 2.7.1.201). Catalysed by sugar PTS system EIIA component: C2U30_21280; trehalose PTS system EIIBC or EIIBCA component: C2U30_11340.
- Cellobiose => 6-Phospho-beta-D-glucosyl-(1,4)-D-glucose. Protein N(pi)-phospho-L-histidine + Cellobiose <=> Protein histidine + 6-Phospho-beta-D-glucosyl-(1,4)-D-glucose (R11172, EC 2.7.1.205). Catalysed by cellobiose PTS system EIIA component: C2U30_20170; cellobiose PTS system EIIB component: C2U30_20185; cellobiose PTS system EIIC component: C2U30_20180.
- 6-Phospho-beta-D-glucosyl-(1,4)-D-glucose => D-Glucose 6-phosphate + D-Glucose. 6-Phospho-beta-D-glucosyl-(1,4)-D-glucose + H2O <=> D-Glucose + D-Glucose 6-phosphate (R00839, EC 3.2.1.86). Catalysed by 6-phospho-beta-glucosidase: C2U30_03640, C2U30_04195.
- Cellulose => Cellodextrin. Cellulose + H2O <=> Cellulose + Cellodextrin (R11307, EC 3.2.1.4). Catalysed by endoglucanase: C2U30_20190.
- Cellodextrin <=> Cellobiose (R11308, EC 3.2.1.4). Catalysed by endoglucanase: C2U30_20190.
- Starch <=> Dextrin + Maltose (R02112, EC 3.2.1.1). Catalysed by alpha-amylase: C2U30_20670.
- Maltose => D-Glucose. Maltose + H2O <=> 2 D-Glucose (R00028, EC 3.2.1.20). Catalysed by alpha-glucosidase: C2U30_13280.
- Maltose => Maltose 6'-phosphate. Protein N(pi)-phospho-L-histidine + Maltose <=> Protein histidine + Maltose 6'-phosphate (R04111, EC 2.7.1.208). Catalysed by sugar PTS system EIIA component: C2U30_21280.
- Maltose => D-Glucose + Amylose. Amylose + n D-Glucose <=> n Maltose (R05196, EC 2.4.1.25). Catalysed by 4-alpha-glucanotransferase: C2U30_18440.
- Maltodextrin => Maltose. Maltodextrin + H2O <=> Maltose (R11262, EC 3.2.1.1). Catalysed by alpha-amylase: C2U30_20670.
- Sucrose => D-Glucose + D-Fructose. Sucrose + H2O <=> D-Fructose + D-Glucose (R00801, EC 3.2.1.20). Catalysed by alpha-glucosidase: C2U30_13280.
- D-Fructose => D-Fructose 6-phosphate. ATP + D-Fructose <=> ADP + D-Fructose 6-phosphate (R00760, EC 2.7.1.4). Catalysed by fructokinase: C2U30_10670.
- Sucrose => Sucrose 6-phosphate. Sucrose + Protein N(pi)-phospho-L-histidine <=> Sucrose 6-phosphate + Protein histidine (R00811, EC 2.7.1.211). Catalysed by sucrose PTS system EIIBCA or EIIBC component: C2U30_21685.
- UDP-glucose => Cellulose. UDP-glucose + Cellulose <=> UDP + Cellulose (R02889, EC 2.4.1.12). Catalysed by cellulose synthase (UDP-forming): bcsA (C2U30_18160).

Modules complete in this genome:
- Glycogen degradation, glycogen => glucose-6P (M00855)
- Glycogen biosynthesis, glucose-1P => glycogen/starch (M00854)
